A KEGG organism pathway
Organism: Muntiacus reevesi (Reeves' muntjac) (Eukaryotes > Animals > Mammals > Artiodactyla)
Projected from a reference pathway through KEGG orthologs, so not all of it need apply to this organism.

Reaction sequence 1
1. beta-D-Glucose 6-phosphate => D-Glucono-1,5-lactone 6-phosphate. beta-D-Glucose 6-phosphate + NADP+ <=> D-Glucono-1,5-lactone 6-phosphate + NADPH + H+ (R02736, EC 1.1.1.363, 1.1.1.49). Catalysed by glucose-6-phosphate 1-dehydrogenase: G6PD (136154007); hexose-6-phosphate dehydrogenase: H6PD (136168402). Alternatively: beta-D-Glucose 6-phosphate + NAD+ <=> D-Glucono-1,5-lactone 6-phosphate + NADH + H+ (R10907, EC 1.1.1.363). Catalysed by glucose-6-phosphate 1-dehydrogenase: G6PD.
2. D-Glucono-1,5-lactone 6-phosphate => 6-Phospho-D-gluconate. D-Glucono-1,5-lactone 6-phosphate + H2O <=> 6-Phospho-D-gluconate (R02035, EC 3.1.1.31). Catalysed by 6-phosphogluconolactonase: PGLS (136155579); hexose-6-phosphate dehydrogenase: H6PD.
3. 6-Phospho-D-gluconate => D-Ribulose 5-phosphate. 6-Phospho-D-gluconate + NADP+ <=> D-Ribulose 5-phosphate + CO2 + NADPH + H+ (R01528, EC 1.1.1.44). Catalysed by 6-phosphogluconate dehydrogenase: PGD (136168389). Alternatively: 6-Phospho-D-gluconate + NAD+ <=> D-Ribulose 5-phosphate + CO2 + NADH + H+ (R10221, EC 1.1.1.343). Catalysed by 6-phosphogluconate dehydrogenase: PGD.
4. D-Ribulose 5-phosphate <=> D-Xylulose 5-phosphate (R01529, EC 5.1.3.1). Catalysed by ribulose-phosphate 3-epimerase: RPE (136164951).
5. From the product of step 3: D-Ribulose 5-phosphate <=> D-Ribose 5-phosphate. D-Ribose 5-phosphate <=> D-Ribulose 5-phosphate (R01056, EC 5.3.1.6). Catalysed by ribose 5-phosphate isomerase A: RPIA (136164345).
6. D-Ribose 5-phosphate + D-Xylulose 5-phosphate <=> Sedoheptulose 7-phosphate + D-Glyceraldehyde 3-phosphate. Sedoheptulose 7-phosphate + D-Glyceraldehyde 3-phosphate <=> D-Ribose 5-phosphate + D-Xylulose 5-phosphate (R01641, EC 2.2.1.1). Catalysed by transketolase: TKTL2 (136147971), TKTL1 (136154120), TKT (136166747).
7. Sedoheptulose 7-phosphate + D-Glyceraldehyde 3-phosphate <=> D-Erythrose 4-phosphate + D-Fructose 6-phosphate (R08575, EC 2.2.1.2). Catalysed by transaldolase: TALDO1 (136169878).
8. D-Erythrose 4-phosphate + D-Xylulose 5-phosphate <=> D-Fructose 6-phosphate + D-Glyceraldehyde 3-phosphate. D-Fructose 6-phosphate + D-Glyceraldehyde 3-phosphate <=> D-Erythrose 4-phosphate + D-Xylulose 5-phosphate (R01067, EC 2.2.1.1). Catalysed by transketolase: TKTL2, TKTL1, TKT.
9. D-Fructose 6-phosphate <=> alpha-D-Glucose 6-phosphate. alpha-D-Glucose 6-phosphate <=> D-Fructose 6-phosphate (R13199, EC 5.3.1.9). Catalysed by glucose-6-phosphate isomerase: GPI (136161178).
10. alpha-D-Glucose 6-phosphate <=> beta-D-Glucose 6-phosphate (R02739, EC 5.3.1.9). Catalysed by glucose-6-phosphate isomerase: GPI.

Reaction sequence 2
1. alpha-D-Glucose => alpha-D-Glucose 6-phosphate. ATP + alpha-D-Glucose <=> ADP + alpha-D-Glucose 6-phosphate (R01786, EC 2.7.1.1, 2.7.1.2). Catalysed by hexokinase: HK1 (136159820), HKDC1 (136159821), HK2 (136164537), HK3 (136167224); glucokinase: GCK (136170326). Alternatively: alpha-D-Glucose + ADP <=> alpha-D-Glucose 6-phosphate + AMP (R09085, EC 2.7.1.147). Catalysed by ADP-dependent glucokinase: ADPGK (136172371).
2. alpha-D-Glucose 6-phosphate <=> D-Fructose 6-phosphate. Reaction R13199 (GPI), as in step 9 of reaction sequence 1.
3. D-Fructose 6-phosphate => D-Fructose 1,6-bisphosphate. ATP + D-Fructose 6-phosphate <=> ADP + D-Fructose 1,6-bisphosphate (R00756, EC 2.7.1.11). Catalysed by 6-phosphofructokinase 1: PFKP (136159331), PFKM (136167180), PFKL (136173245).
4. D-Fructose 1,6-bisphosphate <=> Glycerone phosphate + D-Glyceraldehyde 3-phosphate (R01068, EC 4.1.2.13). Catalysed by fructose-bisphosphate aldolase, class I: ALDOC (136149303), ALDOA (136160653), ALDOB (136176526).
5. Glycerone phosphate <=> D-Glyceraldehyde 3-phosphate. D-Glyceraldehyde 3-phosphate <=> Glycerone phosphate (R01015, EC 5.3.1.1). Catalysed by triosephosphate isomerase (TIM): TPI1 (136172722).
6. D-Glyceraldehyde 3-phosphate <=> 3-Phospho-D-glyceroyl phosphate. D-Glyceraldehyde 3-phosphate + Orthophosphate + NAD+ <=> 3-Phospho-D-glyceroyl phosphate + NADH + H+ (R01061, EC 1.2.1.12). Catalysed by glyceraldehyde 3-phosphate dehydrogenase (phosphorylating): 136152382, GAPDH (136173019).
7. 3-Phospho-D-glyceroyl phosphate <=> 3-Phospho-D-glycerate. ATP + 3-Phospho-D-glycerate <=> ADP + 3-Phospho-D-glyceroyl phosphate (R01512, EC 2.7.2.3). Catalysed by phosphoglycerate kinase: PGK2 (136151880), PGK1 (136154180).
8. 3-Phospho-D-glycerate <=> 2-Phospho-D-glycerate. 2-Phospho-D-glycerate <=> 3-Phospho-D-glycerate (R01518, EC 5.4.2.11). Catalysed by 2,3-bisphosphoglycerate-dependent phosphoglycerate mutase: PGAM1 (136160017), PGAM2 (136166526).
9. 2-Phospho-D-glycerate <=> Phosphoenolpyruvate. 2-Phospho-D-glycerate <=> Phosphoenolpyruvate + H2O (R00658, EC 4.2.1.11). Catalysed by enolase 1/2/3: ENO3 (136149098), ENO2 (136160065), ENO1 (136168406); enolase 4: ENO4 (136160151).
10. Phosphoenolpyruvate => Pyruvate. ATP + Pyruvate <=> ADP + Phosphoenolpyruvate (R00200, EC 2.7.1.40). Catalysed by pyruvate kinase: PKM (136172367); pyruvate kinase isozymes R/L: PKLR (136144778).

Reaction sequence 3
1. Acetyl-CoA + Oxaloacetate <=> Citrate. Citrate + CoA <=> Acetyl-CoA + H2O + Oxaloacetate (R00351, EC 2.3.3.1). Catalysed by citrate synthase: CS (136167331).
2. Citrate => Isocitrate. Citrate <=> cis-Aconitate + H2O (R01325, EC 4.2.1.3). Catalysed by aconitate hydratase: ACO1 (136148761), ACO2 (136174500). Then: Isocitrate <=> cis-Aconitate + H2O (R01900, EC 4.2.1.3). Catalysed by aconitate hydratase: ACO1, ACO2. Alternatively: Citrate <=> Isocitrate (R01324, EC 4.2.1.3). Catalysed by aconitate hydratase: ACO1, ACO2.
3. Isocitrate => 2-Oxoglutarate. Isocitrate + NADP+ <=> Oxalosuccinate + NADPH + H+ (R01899, EC 1.1.1.42). Catalysed by isocitrate dehydrogenase: IDH2 (136147430), IDH1 (136164956). Then: Oxalosuccinate <=> 2-Oxoglutarate + CO2 (R00268, EC 1.1.1.42). Catalysed by isocitrate dehydrogenase: IDH2, IDH1. Alternatively: Isocitrate + NADP+ <=> 2-Oxoglutarate + CO2 + NADPH + H+ (R00267, EC 1.1.1.42). Catalysed by isocitrate dehydrogenase: IDH2, IDH1. Alternatively: Isocitrate + NAD+ <=> 2-Oxoglutarate + CO2 + NADH + H+ (R00709, EC 1.1.1.41). Catalysed by isocitrate dehydrogenase (NAD+): IDH3A (136147008), IDH3G (136153460), IDH3B (136159392).
4. 2-Oxoglutarate + Enzyme N6-(lipoyl)lysine => [Dihydrolipoyllysine-residue succinyltransferase] S-succinyldihydrolipoyllysine. 2-Oxoglutarate + Thiamin diphosphate <=> 3-Carboxy-1-hydroxypropyl-ThPP + CO2 (R00621, EC 1.2.4.2). Catalysed by 2-oxoglutarate dehydrogenase E1 component: OGDHL (136158182), OGDH (136171199). Then: 3-Carboxy-1-hydroxypropyl-ThPP + Enzyme N6-(lipoyl)lysine <=> [Dihydrolipoyllysine-residue succinyltransferase] S-succinyldihydrolipoyllysine + Thiamin diphosphate (R03316, EC 1.2.4.2). Catalysed by 2-oxoglutarate dehydrogenase E1 component: OGDHL, OGDH. Alternatively: 2-Oxoglutarate + Enzyme N6-(lipoyl)lysine <=> [Dihydrolipoyllysine-residue succinyltransferase] S-succinyldihydrolipoyllysine + CO2 (R01700, EC 1.2.4.2). Catalysed by 2-oxoglutarate dehydrogenase E1 component: OGDHL, OGDH.
5. [Dihydrolipoyllysine-residue succinyltransferase] S-succinyldihydrolipoyllysine => Succinyl-CoA + Enzyme N6-(dihydrolipoyl)lysine. Succinyl-CoA + Enzyme N6-(dihydrolipoyl)lysine <=> CoA + [Dihydrolipoyllysine-residue succinyltransferase] S-succinyldihydrolipoyllysine (R02570, EC 2.3.1.61). Catalysed by 2-oxoglutarate dehydrogenase E2 component (dihydrolipoamide succinyltransferase): DLST (136171505).
6. Enzyme N6-(dihydrolipoyl)lysine => Enzyme N6-(lipoyl)lysine. Enzyme N6-(dihydrolipoyl)lysine + NAD+ <=> Enzyme N6-(lipoyl)lysine + NADH + H+ (R07618, EC 1.8.1.4). Catalysed by dihydrolipoyl dehydrogenase: 136164576, DLD (136170689).
7. Succinyl-CoA <=> Succinate. GTP + Succinate + CoA <=> GDP + Orthophosphate + Succinyl-CoA (R00432, EC 6.2.1.4). Catalysed by succinyl-CoA synthetase alpha subunit: SUCLG1 (136164308); succinyl-CoA synthetase beta subunit: SUCLA2 (136144275), SUCLG2 (136166693). Alternatively: ITP + Succinate + CoA <=> IDP + Orthophosphate + Succinyl-CoA (R00727, EC 6.2.1.4). Catalysed by succinyl-CoA synthetase alpha subunit: SUCLG1; succinyl-CoA synthetase beta subunit: SUCLA2, SUCLG2.
8. Succinate <=> Fumarate. Quinone + Succinate <=> Hydroquinone + Fumarate (R02164, EC 1.3.5.1). Catalysed by succinate dehydrogenase (ubiquinone) flavoprotein subunit: SDHA (136146646); succinate dehydrogenase (ubiquinone) iron-sulfur subunit: SDHB (136164637); succinate dehydrogenase (ubiquinone) cytochrome b560 subunit: SDHC (136176570); succinate dehydrogenase (ubiquinone) membrane anchor subunit: SDHD (136174568).
9. Fumarate <=> (S)-Malate. (S)-Malate <=> Fumarate + H2O (R01082, EC 4.2.1.2). Catalysed by fumarate hydratase, class II: FH (136168329).
10. (S)-Malate <=> Oxaloacetate. (S)-Malate + NAD+ <=> Oxaloacetate + NADH + H+ (R00342, EC 1.1.1.37). Catalysed by malate dehydrogenase: MDH1 (136164299); malate dehydrogenase: MDH2 (136160771).

Reaction sequence 4
1. Glycine + Lipoylprotein <=> [Protein]-S8-aminomethyldihydrolipoyllysine + CO2 (R03425, EC 1.4.4.2). Catalysed by glycine cleavage system P protein (glycine dehydrogenase): GLDC (136148542).
2. [Protein]-S8-aminomethyldihydrolipoyllysine + Tetrahydrofolate <=> Dihydrolipoylprotein + 5,10-Methylenetetrahydrofolate + Ammonia (R04125, EC 2.1.2.10). Catalysed by glycine cleavage system T protein (aminomethyltransferase): AMT (136166829).
3. Dihydrolipoylprotein => Lipoylprotein. Dihydrolipoylprotein + NAD+ <=> Lipoylprotein + NADH + H+ (R03815, EC 1.8.1.4). Catalysed by dihydrolipoyl dehydrogenase: 136164576, DLD.
4. From the substrate of step 2: Glycine + Tetrahydrofolate => Ammonia + 5,10-Methylenetetrahydrofolate. Glycine + Tetrahydrofolate + NAD+ <=> 5,10-Methylenetetrahydrofolate + Ammonia + CO2 + NADH + H+ (R01221, EC 1.4.1.27). Catalysed by glycine cleavage system P protein (glycine dehydrogenase): GLDC; dihydrolipoyl dehydrogenase: 136164576, DLD; glycine cleavage system T protein (aminomethyltransferase): AMT.

Reaction sequence 5
1. 3-Phospho-D-glycerate => 3-Phosphonooxypyruvate. 3-Phospho-D-glycerate + NAD+ <=> 3-Phosphonooxypyruvate + NADH + H+ (R01513, EC 1.1.1.95). Catalysed by D-3-phosphoglycerate dehydrogenase / 2-oxoglutarate reductase: PHGDH (136162627).
2. 3-Phosphonooxypyruvate => O-Phospho-L-serine. O-Phospho-L-serine + 2-Oxoglutarate <=> 3-Phosphonooxypyruvate + L-Glutamate (R04173, EC 2.6.1.52). Catalysed by phosphoserine aminotransferase: PSAT1 (136148407).
3. O-Phospho-L-serine => L-Serine. O-Phospho-L-serine + H2O <=> L-Serine + Orthophosphate (R00582, EC 3.1.3.3). Catalysed by phosphoserine phosphatase: PSPH (136160717).

Reaction sequence 6
1. Propanoyl-CoA => (S)-Methylmalonyl-CoA. ATP + Propanoyl-CoA + HCO3- <=> ADP + Orthophosphate + (S)-Methylmalonyl-CoA (R01859, EC 6.4.1.3). Catalysed by propionyl-CoA carboxylase alpha subunit: PCCA (136144305); propionyl-CoA carboxylase beta subunit: PCCB (136173130).
2. (S)-Methylmalonyl-CoA => (R)-Methylmalonyl-CoA. (R)-Methylmalonyl-CoA <=> (S)-Methylmalonyl-CoA (R02765, EC 5.1.99.1). Catalysed by methylmalonyl-CoA/ethylmalonyl-CoA epimerase: MCEE (136147251).
3. (R)-Methylmalonyl-CoA <=> Succinyl-CoA (R00833, EC 5.4.99.2). Catalysed by methylmalonyl-CoA mutase: MMUT (136151428).

Reaction sequence 7 (genes listed for only part of it)
1. CO2 + D-Ribulose 1,5-bisphosphate => 3-Phospho-D-glycerate. Reaction R00024. No gene is listed for this step.
2. 3-Phospho-D-glycerate <=> 3-Phospho-D-glyceroyl phosphate. Reaction R01512 (PGK2, PGK1), as in step 7 of reaction sequence 2.
3. 3-Phospho-D-glyceroyl phosphate <=> D-Glyceraldehyde 3-phosphate. Reaction R01061 (136152382, GAPDH), as in step 6 of reaction sequence 2.
4. D-Glyceraldehyde 3-phosphate <=> Glycerone phosphate. Reaction R01015 (TPI1), as in step 5 of reaction sequence 2.
5. D-Glyceraldehyde 3-phosphate + Glycerone phosphate <=> D-Fructose 1,6-bisphosphate. Reaction R01068 (ALDOC, ALDOA, ALDOB), as in step 4 of reaction sequence 2.
6. D-Fructose 1,6-bisphosphate => D-Fructose 6-phosphate. D-Fructose 1,6-bisphosphate + H2O <=> D-Fructose 6-phosphate + Orthophosphate (R00762, EC 3.1.3.11). Catalysed by fructose-1,6-bisphosphatase I: FBP2 (136176462), FBP1 (136176787).
7. D-Fructose 6-phosphate + D-Glyceraldehyde 3-phosphate <=> D-Erythrose 4-phosphate + D-Xylulose 5-phosphate. Reaction R01067 (TKTL2, TKTL1, TKT), as in step 8 of reaction sequence 1.
8. D-Erythrose 4-phosphate + Glycerone phosphate => Sedoheptulose 1,7-bisphosphate. Sedoheptulose 1,7-bisphosphate <=> Glycerone phosphate + D-Erythrose 4-phosphate (R01829, EC 4.1.2.13). Catalysed by fructose-bisphosphate aldolase, class I: ALDOC, ALDOA, ALDOB.
9. From the product of step 7: D-Erythrose 4-phosphate + D-Fructose 6-phosphate <=> Sedoheptulose 7-phosphate + D-Glyceraldehyde 3-phosphate. Reaction R08575 (TALDO1), as in step 7 of reaction sequence 1.
10. From the product of step 8: Sedoheptulose 1,7-bisphosphate => Sedoheptulose 7-phosphate. Reaction R01845. No gene is listed for this step.
11. Sedoheptulose 7-phosphate + D-Glyceraldehyde 3-phosphate <=> D-Ribose 5-phosphate + D-Xylulose 5-phosphate. Reaction R01641 (TKTL2, TKTL1, TKT), as in step 6 of reaction sequence 1.
12. D-Ribose 5-phosphate <=> D-Ribulose 5-phosphate. Reaction R01056 (RPIA), as in step 5 of reaction sequence 1.
13. From the product of step 11: D-Xylulose 5-phosphate <=> D-Ribulose 5-phosphate. Reaction R01529 (RPE), as in step 4 of reaction sequence 1.
14. D-Ribulose 5-phosphate => D-Ribulose 1,5-bisphosphate. Reaction R01523. No gene is listed for this step.

Reaction sequence 8 (genes listed for only part of it)
1. D-Ribulose 1,5-bisphosphate => 2-Phosphoglycolate + 3-Phospho-D-glycerate. Reaction R03140. No gene is listed for this step.
2. 2-Phosphoglycolate => Glycolate. 2-Phosphoglycolate + H2O <=> Glycolate + Orthophosphate (R01334, EC 3.1.3.18). Catalysed by phosphoglycolate phosphatase: PGP (136160435).
3. Glycolate + Oxygen <=> Glyoxylate + Hydrogen peroxide (R00475, EC 1.1.3.15). Catalysed by (S)-2-hydroxy-acid oxidase: HAO2 (136146921), HAO1 (136157872).
4. Hydrogen peroxide => Oxygen. 2 Hydrogen peroxide <=> Oxygen + 2 H2O (R00009, EC 1.11.1.6). Catalysed by catalase: CAT (136174088).
5. From the product of step 3: Glyoxylate + L-Glutamate => 2-Oxoglutarate + Glycine. Glycine + 2-Oxoglutarate <=> Glyoxylate + L-Glutamate (R00372, EC 2.6.1.44). Catalysed by alanine-glyoxylate transaminase / (R)-3-amino-2-methylpropionate-pyruvate transaminase: AGXT2 (136146619); alanine-glyoxylate transaminase / serine-glyoxylate transaminase / serine-pyruvate transaminase: AGXT (136165130).
- Alternative to step 5: Glyoxylate => Glycine. L-Alanine + Glyoxylate <=> Pyruvate + Glycine (R00369, EC 2.6.1.44). Catalysed by alanine-glyoxylate transaminase / (R)-3-amino-2-methylpropionate-pyruvate transaminase: AGXT2; alanine-glyoxylate transaminase / serine-glyoxylate transaminase / serine-pyruvate transaminase: AGXT.
6. Glycine => L-Serine. 5,10-Methylenetetrahydrofolate + Glycine + H2O <=> Tetrahydrofolate + L-Serine (R00945, EC 2.1.2.1). Catalysed by glycine hydroxymethyltransferase: SHMT1 (136149023), SHMT2 (136167299).
7. L-Serine + Glyoxylate <=> Hydroxypyruvate + Glycine (R00588, EC 2.6.1.45). Catalysed by alanine-glyoxylate transaminase / serine-glyoxylate transaminase / serine-pyruvate transaminase: AGXT.
8. Hydroxypyruvate => D-Glycerate. Reaction R01388 or R01392. No gene is listed for this step.
9. D-Glycerate => 3-Phospho-D-glycerate. Reaction R01514. No gene is listed for this step.
10. From the product of step 7: Glycine => Ammonia. Reaction R01221 (GLDC, 136164576, DLD, AMT), as in step 4 of reaction sequence 4.

Reaction sequence 9 (genes listed for only part of it)
1. Propanoyl-CoA => Propenoyl-CoA. Electron-transferring flavoprotein + Propanoyl-CoA <=> Reduced electron-transferring flavoprotein + Propenoyl-CoA (R04432, EC 1.3.8.1). Catalysed by butyryl-CoA dehydrogenase: ACADS (136145624). Alternatively: Propanoyl-CoA + Oxygen <=> Propenoyl-CoA + Hydrogen peroxide (R12356, EC 1.3.3.6). Catalysed by acyl-CoA oxidase: ACOX1 (136149041), ACOX3 (136152683).
2. Propenoyl-CoA => 3-Hydroxypropionyl-CoA. 3-Hydroxypropionyl-CoA <=> Propenoyl-CoA + H2O (R03045, EC 4.2.1.17). Catalysed by enoyl-CoA hydratase: ECHS1 (136160231).
3. 3-Hydroxypropionyl-CoA => 3-Hydroxypropanoate. 3-Hydroxypropanoate + CoA <=> 3-Hydroxypropionyl-CoA + H2O (R03158, EC 3.1.2.4). Catalysed by 3-hydroxyisobutyryl-CoA hydrolase: HIBCH (136165475).
4. 3-Hydroxypropanoate => 3-Oxopropanoate. Reaction R01608. No gene is listed for this step.
5. 3-Oxopropanoate => Acetyl-CoA. 3-Oxopropanoate + CoA + NAD+ <=> Acetyl-CoA + CO2 + NADH + H+ (R00705, EC 1.2.1.18, 1.2.1.27). Catalysed by malonate-semialdehyde dehydrogenase (acetylating) / methylmalonate-semialdehyde dehydrogenase: ALDH6A1 (136172272). Alternatively: 3-Oxopropanoate + CoA + NADP+ <=> Acetyl-CoA + CO2 + NADPH + H+ (R00706, EC 1.2.1.18). Catalysed by malonate-semialdehyde dehydrogenase (acetylating) / methylmalonate-semialdehyde dehydrogenase: ALDH6A1.

Reaction sequence 10 (genes listed for only part of it)
1. Phosphoenolpyruvate => Oxaloacetate. Reaction R00345. No gene is listed for this step.
2. Oxaloacetate <=> L-Aspartate. L-Aspartate + 2-Oxoglutarate <=> Oxaloacetate + L-Glutamate (R00355, EC 2.6.1.1). Catalysed by aspartate aminotransferase, cytoplasmic: GOT1 (136160035), GOT1L1 (136176283); aspartate aminotransferase, mitochondrial: GOT2 (136161031).
3. L-Aspartate <=> Oxaloacetate. Reaction R00355 (GOT1, GOT1L1, GOT2), as in step 2 of reaction sequence 10.
4. Oxaloacetate <=> (S)-Malate. Reaction R00342 (MDH1, MDH2), as in step 10 of reaction sequence 3.
5. (S)-Malate <=> Pyruvate. (S)-Malate + NAD+ <=> Pyruvate + CO2 + NADH + H+ (R00214, EC 1.1.1.38). Catalysed by malate dehydrogenase (oxaloacetate-decarboxylating): ME2 (136166472).
6. Pyruvate <=> L-Alanine. L-Alanine + 2-Oxoglutarate <=> Pyruvate + L-Glutamate (R00258, EC 2.6.1.2). Catalysed by alanine transaminase: GPT (136144656), GPT2 (136160952).
7. L-Alanine <=> Pyruvate. Reaction R00258 (GPT, GPT2), as in step 6 of reaction sequence 10.
8. Pyruvate => Phosphoenolpyruvate. Reaction R00206. No gene is listed for this step.

Further reactions
- Crotonoyl-CoA <=> (S)-3-Hydroxybutanoyl-CoA. (S)-3-Hydroxybutanoyl-CoA <=> Crotonoyl-CoA + H2O (R03026, EC 4.2.1.17). Catalysed by enoyl-CoA hydratase: ECHS1.
- Acetoacetyl-CoA <=> Acetyl-CoA. 2 Acetyl-CoA <=> CoA + Acetoacetyl-CoA (R00238, EC 2.3.1.9). Catalysed by acetyl-CoA C-acetyltransferase: ACAT2 (136165092), ACAT1 (136174257).
- (2S)-Ethylmalonyl-CoA <=> (2R)-Ethylmalonyl-CoA (R09979, EC 5.1.99.1). Catalysed by methylmalonyl-CoA/ethylmalonyl-CoA epimerase: MCEE.
- Pyruvate => Oxaloacetate. ATP + Pyruvate + HCO3- <=> ADP + Orthophosphate + Oxaloacetate (R00344, EC 6.4.1.1). Catalysed by pyruvate carboxylase: PC (136169780).
- D-Glycerate => 2-Phospho-D-glycerate. D-Glycerate + ATP <=> 2-Phospho-D-glycerate + ADP (R08572, EC 2.7.1.165). Catalysed by glycerate 2-kinase: GLYCTK (136167805).
- Acetate => Acetyl-CoA. ATP + Acetate + CoA <=> AMP + Diphosphate + Acetyl-CoA (R00235, EC 6.2.1.1). Catalysed by acetyl-CoA synthetase: ACSS1 (136159296), ACSS2 (136159533).
- Glycerone => Glycerone phosphate. ATP + Glycerone <=> ADP + Glycerone phosphate (R01011, EC 2.7.1.29). Catalysed by triose/dihydroxyacetone kinase / FAD-AMP lyase (cyclizing): TKFC (136169600).
- (S)-Malate <=> Pyruvate + CO2. (S)-Malate + NADP+ <=> Pyruvate + CO2 + NADPH + H+ (R00216, EC 1.1.1.40). Catalysed by malate dehydrogenase (oxaloacetate-decarboxylating)(NADP+): ME1 (136150791), ME3 (136168679).
- D-Ribose 5-phosphate <=> 5-Phospho-alpha-D-ribose 1-diphosphate. ATP + D-Ribose 5-phosphate <=> AMP + 5-Phospho-alpha-D-ribose 1-diphosphate (R01049, EC 2.7.6.1). Catalysed by ribose-phosphate pyrophosphokinase: PRPS1 (136153179), PRPS2 (136154015), PRPS1L1 (136171224).
- 2-Oxoglutarate <=> L-Glutamate. L-Glutamate + NADP+ + H2O <=> 2-Oxoglutarate + Ammonia + NADPH + H+ (R00248, EC 1.4.1.3). Catalysed by glutamate dehydrogenase (NAD(P)+): GLUD1 (136159917).
- Pyruvate => Acetyl-CoA. Pyruvate + CoA + NAD+ <=> Acetyl-CoA + CO2 + NADH + H+ (R00209, EC 1.2.1.104). Catalysed by pyruvate dehydrogenase E1 component subunit alpha: 136153281, 136154344; pyruvate dehydrogenase E1 component subunit beta: PDHB (136166714); dihydrolipoyl dehydrogenase: 136164576, DLD; pyruvate dehydrogenase E2 component (dihydrolipoyllysine-residue acetyltransferase): DLAT (136174565).
- Butanoyl-CoA => Crotonoyl-CoA. Butanoyl-CoA + FAD <=> FADH2 + Crotonoyl-CoA (R01175, EC 1.3.3.6, 1.3.8.1). Catalysed by acyl-CoA oxidase: ACOX1, ACOX3; butyryl-CoA dehydrogenase: ACADS.
- 2-Oxoglutarate => Succinyl-CoA. 2-Oxoglutarate + CoA + NAD+ <=> Succinyl-CoA + CO2 + NADH + H+ (R08549, EC 1.2.1.105). Catalysed by 2-oxoglutarate dehydrogenase E1 component: OGDHL, OGDH; dihydrolipoyl dehydrogenase: 136164576, DLD; 2-oxoglutarate dehydrogenase E2 component (dihydrolipoamide succinyltransferase): DLST.
- alpha-D-Glucose 6-phosphate <=> beta-D-Fructose 6-phosphate (R02740, EC 5.3.1.9). Catalysed by glucose-6-phosphate isomerase: GPI.
- L-Serine => Ammonia + Pyruvate. L-Serine <=> Pyruvate + Ammonia (R00220, EC 4.3.1.17, 4.3.1.19). Catalysed by L-serine/L-threonine ammonia-lyase: SDS (136145689), SDSL (136145985).
- Ammonia => Carbamoyl phosphate. 2 ATP + Ammonia + CO2 + H2O <=> 2 ADP + Orthophosphate + Carbamoyl phosphate (R00149, EC 6.3.4.16). Catalysed by carbamoyl-phosphate synthase (ammonia): CPS1 (136164948).
- D-Gluconic acid => 6-Phospho-D-gluconate. ATP + D-Gluconic acid <=> ADP + 6-Phospho-D-gluconate (R01737, EC 2.7.1.12). Catalysed by gluconokinase: IDNK (136176281).
- Formaldehyde => Formate. S-Formylglutathione + H2O <=> Formate + Glutathione (R00527, EC 3.1.2.12). Catalysed by S-formylglutathione hydrolase: ESD (136144108).
- Formaldehyde => Formate. S-(Hydroxymethyl)glutathione + NAD+ <=> S-Formylglutathione + NADH + H+ (R06983, EC 1.1.1.284). Catalysed by S-(hydroxymethyl)glutathione dehydrogenase / alcohol dehydrogenase: 136147838.
- D-Glucono-1,5-lactone => D-Gluconic acid. D-Glucono-1,5-lactone + H2O <=> D-Gluconic acid (R01519, EC 3.1.1.17). Catalysed by gluconolactonase: RGN (136153532).

Name of this pathway: Carbon metabolism - Muntiacus reevesi (Reeves' muntjac)
KEGG pathway mree01200
Class: Pathway map

Modules complete in this genome
- Serine biosynthesis, glycerate-3P => serine (M00020)
- Citrate cycle, first carbon oxidation, oxaloacetate => 2-oxoglutarate (M00010)
- Citrate cycle, second carbon oxidation, 2-oxoglutarate => oxaloacetate (M00011)
- Glycolysis, core module involving three-carbon compounds (M00002)
- Pentose phosphate pathway (Pentose phosphate cycle) (M00004)
- PRPP biosynthesis, ribose-5P => PRPP (M00005)
- Pentose phosphate pathway, oxidative phase, glucose-6P => ribulose-5P (M00006)
- Glycolysis (Embden-Meyerhof pathway), glucose => pyruvate (M00001)
- Pentose phosphate pathway, non-oxidative phase, fructose-6P => ribose-5P (M00007)
- Citrate cycle (TCA cycle, Krebs cycle) (M00009)
- Propanoyl-CoA metabolism, propanoyl-CoA => succinyl-CoA (M00741)
- Glycine cleavage system (M00621)
- Pyruvate oxidation, pyruvate => acetyl-CoA (M00307)
